1401064.3 (emmamglass/ProbioticsAndWomensHealth): Biosynthesis of unsaturated fatty acids
Organism: Corynebacterium tuscaniense DNF00037
13 reactions and 5 genes.
The model file names no subsystems; reactions are grouped by the subsystem or pathway that their identifiers have in BiGG, VMH, KEGG or MetaCyc, so a group may be only a fragment of its pathway.
The model names genes by KEGG entries, such as csan:E3227_07345. These are probably homologs, not this organism's own genes.

reaction | equation | compartment | EC | gene rule | PMID
rxn07573 | 3-Oxostearoyl-CoA + NADPH + H+ ⇌ 3-Hydroxystearoyl-CoA + NADP | cytosol | 1.1.1.- | csan:E3227_07345 or psyh:D0S48_15960 or mba:Mbar_A2512 | -
rxn11714 | (5Z,8Z,11Z,14Z,17Z)-Icosapentaenoyl-CoA + H2O → Eicosapentaenoic acid + CoA + H+ | cytosol | 3.1.2.2 | glj:GKIL_1040 | -
rxn11717 | 8,11,14-Icosatrienoyl-CoA + H2O → 8,11,14-Icosatrienoate + CoA + H+ | cytosol | 3.1.2.2 | glj:GKIL_1040 | -
Arachidoyl-Coa Hydrolase | Icosanoyl-CoA + H2O → Arachidic acid + CoA + H+ | cytosol | 3.1.2.2 | glj:GKIL_1040 | -
Oleoyl-CoA hydrolase | Oleoyl-CoA + H2O → Oleate + CoA + H+ | cytosol | 3.1.2.-, 3.1.2.2 | glj:GKIL_1040 | -
rxn11713 | alpha-Linolenoyl-CoA + H2O → Linolenate + CoA + H+ | cytosol | 3.1.2.2 | glj:GKIL_1040 | -
Stearoyl-CoA hydrolase | strcoa + H2O → ocdca + CoA + H+ | cytosol | 3.1.2.2 | glj:GKIL_1040 | -
rxn11715 | (4Z,7Z,10Z,13Z,16Z,19Z)-Docosahexaenoyl-CoA + H2O → Docosahexaenoic acid + CoA + H+ | cytosol | 3.1.2.2 | glj:GKIL_1040 | -
LINOLEOYL-RXN | Linoleoyl-CoA + H2O → Linoleate + CoA + H+ | cytosol | 3.1.2.-, 3.1.2.2 | glj:GKIL_1040 | -
rxn11716 | gamma-Linolenoyl-CoA + H2O → Gamolenic acid + CoA + H+ | cytosol | 3.1.2.2 | glj:GKIL_1040 | -
R08183 | Arachidonyl-CoA + H2O → Arachidonate + CoA + H+ | cytosol | 3.1.2.2 | glj:GKIL_1040 | -
rxn07740 | (2E,6Z,9Z,12Z,15Z,18Z)-Tetracosahexa-2,6,9,12,15,18-enoyl-CoA + FADH2 → (6Z,9Z,12Z,15Z,18Z)-Tetracosapentaenoyl-CoA + FAD | cytosol | 1.3.3.6 | csan:E3227_07355 | -
rxn07724 | (2E,6Z,9Z,12Z,15Z,18Z,21Z)-Tetracosahepta-2,6,9,12,15,18,21-enoyl- CoA + FADH2 → (6Z,9Z,12Z,15Z,18Z,21Z)-Tetracosahexaenoyl-CoA + FAD | cytosol | 1.3.3.6 | csan:E3227_07355 | -

Genes: csan:E3227_07345, psyh:D0S48_15960, mba:Mbar_A2512, glj:GKIL_1040, csan:E3227_07355